Valine, leucine and isoleucine degradation in Bacteroidales bacterium UBA3764
Subsystem of 1950516.0 (lanl/friendlyNets), a genome-scale metabolic model of Bacteroidales bacterium UBA3764. It holds 18 reactions and 11 genes.
The model file names no subsystems; reactions are grouped by the subsystem or pathway that their identifiers have in BiGG, VMH, KEGG or MetaCyc, so a group may be only a fragment of its pathway.

1. Propanoyl-CoA:carbon-dioxide ligase (ADP-forming), EC 6.4.1.3
   Propionyl-CoA + ATP + H2CO3 → D-methylmalonyl-CoA + ADP + Phosphate + H+  (cytosol)
   Genes: MDA3823438.1 or MDA3823136.1

2. Methylmalonyl-CoA epimerase, EC 5.1.99.1
   L-methylmalonyl-CoA ⇌ D-methylmalonyl-CoA  (cytosol)
   Genes: MDA3823480.1

3. 2-methylpropanoyl-CoA:enzyme N6-(dihydrolipoyl)lysine S-(2-methylpropanoyl)transferase, EC 2.3.1.168
   Dihydrolipoamide + Isobutyryl-CoA ⇌ CoA + S-(2-Methylpropionyl)-dihydrolipoamide  (cytosol)
   Genes: MDA3823079.1

4. rxn07431, EC 1.2.4.4
   Lipoamide + 2-Methyl-1-hydroxypropyl-TPP ⇌ TPP + S-(2-Methylpropionyl)-dihydrolipoamide  (cytosol)
   Genes: MDA3822475.1 and MDA3822475.1

5. rxn07434, EC 1.2.4.4
   3MOP + TPP + H+ → 2-Methyl-1-hydroxybutyl-TPP + CO2  (cytosol)
   Genes: MDA3822475.1 and MDA3822475.1

6. rxn07435, EC 1.2.4.4
   Lipoamide + 2-Methyl-1-hydroxybutyl-TPP ⇌ S-(2-Methylbutanoyl)-dihydrolipoamide-E + TPP  (cytosol)
   Genes: MDA3822475.1 and MDA3822475.1

7. rxn07433, EC 1.2.4.4
   3-Methyl-1-hydroxybutyl-TPP + Lipoamide ⇌ S-(3-Methylbutanoyl)-dihydrolipoamide-E + TPP  (cytosol)
   Genes: MDA3822475.1 and MDA3822475.1

8. rxn07430, EC 1.2.4.4
   TPP + H+ + 3-Methyl-2-oxobutanoate → CO2 + 2-Methyl-1-hydroxypropyl-TPP  (cytosol)
   Genes: MDA3822475.1 and MDA3822475.1

9. rxn07432, EC 1.2.4.4
   TPP + H+ + 4MOP → CO2 + 3-Methyl-1-hydroxybutyl-TPP  (cytosol)
   Genes: MDA3822475.1 and MDA3822475.1

10. 3-methylbutanoyl-CoA:enzyme N6-(dihydrolipoyl)lysine S-(3-methylbutanoyl)transferase, EC 2.3.1.168
   Isovaleryl-CoA + Dihydrolipoamide ⇌ CoA + S-(3-Methylbutanoyl)-dihydrolipoamide-E  (cytosol)
   Genes: MDA3823079.1

11. (S)-2-methylbutanoyl-CoA:enzyme N6-(dihydrolipoyl)lysine S-(2-methylbutanoyl)transferase, EC 2.3.1.168
   2-Methylbutyryl-CoA + Dihydrolipoamide ⇌ CoA + S-(2-Methylbutanoyl)-dihydrolipoamide-E  (cytosol)
   Genes: MDA3823079.1

12. (S)-3-Hydroxy-3-methylglutaryl-CoA hydro-lyase (trans-3-methylglutaconyl-CoA-forming), EC 4.2.1.18
   HMG-CoA ⇌ 3-Methylglutaconyl-CoA + H2O  (cytosol)
   Genes: MDA3823534.1

13. L-Isoleucine:2-oxoglutarate aminotransferase, EC 2.6.1.42
   L-Isoleucine + 2-Oxoglutarate ⇌ L-Glutamate + 3MOP  (cytosol)
   Genes: MDA3822937.1

14. L-Valine:2-oxoglutarate aminotransferase, EC 2.6.1.42, 2.6.1.6
   L-Valine + 2-Oxoglutarate ⇌ L-Glutamate + 3-Methyl-2-oxobutanoate  (cytosol)
   Genes: MDA3822937.1

15. L-Leucine:2-oxoglutarate aminotransferase, EC 2.6.1.42, 2.6.1.6, 2.6.1.67
   2-Oxoglutarate + L-Leucine ⇌ 4MOP + L-Glutamate  (cytosol)
   Genes: MDA3822937.1

16. (R)-Methylmalonyl-CoA CoA-carbonylmutase, EC 5.4.99.2
   L-methylmalonyl-CoA ⇌ Succinyl-CoA  (cytosol)
   Genes: MDA3823738.1 or MDA3823739.1

17. 3-Methylcrotonoyl-CoA:carbon-dioxide ligase (ADP-forming), EC 6.4.1.4
   Dimethylacryloyl-CoA + ATP + H2CO3 → ADP + Phosphate + H+ + 3-Methylglutaconyl-CoA  (cytosol)
   Genes: MDA3823533.1

18. acetyl-CoA:propanoyl-CoA 2-C-acetyltransferase, EC 2.3.1.16, 2.3.1.9
   Acetyl-CoA + Propionyl-CoA ⇌ 2-Methylacetoacetyl-CoA + CoA  (cytosol)
   Genes: MDA3822261.1